Cardiolipin Biosynthesis CL(i-12:0/i-14:0/i-20:0/18:2(9Z,11Z)) (SMP0051961, PW052869)

Organism: Homo sapiens
Category: Disease

Reactions and transport:
1. NADH + Dihydroxyacetone phosphate + Hydrogen Ion => NAD + Glycerol 3-phosphate; catalysed by Glycerol-3-phosphate dehydrogenase [NAD(+)], cytoplasmic (GPD1)
2. Isododecanoyl-CoA + Glycerol 3-phosphate => Coenzyme A + LPA(i-12:0/0:0); catalysed by Glycerol-3-phosphate acyltransferase 1, mitochondrial (GPAM)
3. LPA(i-12:0/0:0) + Isotetradecanoyl-CoA => Coenzyme A + PA(i-12:0/i-14:0); catalysed by 1-acyl-sn-glycerol-3-phosphate acyltransferase epsilon (AGPAT5)
4. PA(i-12:0/i-14:0) + Cytidine triphosphate => Pyrophosphate + CDP-DG(i-12:0/i-14:0); catalysed by Phosphatidate cytidylyltransferase 2 (CDS2); EC 2.7.7.41
5. Glycerol 3-phosphate + CDP-DG(i-12:0/i-14:0) => Cytidine monophosphate + PGP(i-12:0/i-14:0); catalysed by CDP-diacylglycerol--glycerol-3-phosphate 3-phosphatidyltransferase, mitochondrial (PGS1); EC 2.7.8.5
6. PGP(i-12:0/i-14:0) + Water => PG(i-12:0/i-14:0) + Phosphate; catalysed by Phosphatidylglycerophosphatase and protein-tyrosine phosphatase 1 (PTPMT1)
7. CDP-DG(i-20:0/18:2(9Z,11Z)) + PG(i-12:0/i-14:0) => Cytidine monophosphate + CL(i-12:0/i-14:0/i-20:0/18:2(9Z,11Z)); catalysed by Cardiolipin synthase (CRLS1)

Linked pathways:
Glycolysis via Dihydroxyacetone phosphate

Proteins:
Phosphatidate cytidylyltransferase 2 (CDS2, O95674); Cardiolipin synthase (CRLS1, Q9UJA2); CDP-diacylglycerol--glycerol-3-phosphate 3-phosphatidyltransferase, mitochondrial (PGS1, Q32NB8); Glycerol-3-phosphate acyltransferase 1, mitochondrial (GPAM, Q9HCL2); Glycerol-3-phosphate dehydrogenase [NAD(+)], cytoplasmic (GPD1, P21695); Phosphatidylglycerophosphatase and protein-tyrosine phosphatase 1 (PTPMT1, Q8WUK0); 1-acyl-sn-glycerol-3-phosphate acyltransferase epsilon (AGPAT5, Q9NUQ2)

Metabolites:
CDP-DG(i-12:0/i-14:0); CDP-DG(i-20:0/18:2(9Z,11Z)); CL(i-12:0/i-14:0/i-20:0/18:2(9Z,11Z)); Coenzyme A; Cytidine monophosphate; Cytidine triphosphate; Dihydroxyacetone phosphate; Glycerol 3-phosphate; Hydrogen Ion; Isododecanoyl-CoA; Isotetradecanoyl-CoA; LPA(i-12:0/0:0); NAD; NADH; PA(i-12:0/i-14:0); PG(i-12:0/i-14:0); PGP(i-12:0/i-14:0); Phosphate; Pyrophosphate; Water

Summary:
Cardiolipin (CL) is an important component of the inner mitochondrial membrane where it constitutes about 20% of the total lipid composition. It is essential for the optimal function of numerous enzymes that are involved in mitochondrial energy metabolism. (Wikipedia) Cardiolipin biosynthesis occurs mainly in the mitochondria, but there also exists an alternative synthesis route for CDP-diacylglycerol that takes place in the endoplasmic reticulum. This second route may supplement this pathway. All membrane-localized enzymes are coloured dark green in the image. First, dihydroxyacetone phosphate (or glycerone phosphate) from glycolysis is used by the cytosolic enzyme glycerol-3-phosphate dehydrogenase [NAD(+)] to synthesize sn-glycerol 3-phosphate. Second, the mitochondrial outer membrane enzyme glycerol-3-phosphate acyltransferase esterifies an acyl-group to the sn-1 position of sn-glycerol 3-phosphate to form 1-acyl-sn-glycerol 3-phosphate (lysophosphatidic acid or LPA). Third, the enzyme 1-acyl-sn-glycerol-3-phosphate acyltransferase converts LPA into phosphatidic acid (PA or 1,2-diacyl-sn-glycerol 3-phosphate) by esterifying an acyl-group to the sn-2 position of the glycerol backbone. PA is then transferred to the inner mitochondrial membrane to continue cardiolipin synthesis. Fourth, magnesium-dependent phosphatidate cytidylyltransferase catalyzes the conversion of PA into CDP-diacylglycerol. Fifth, CDP-diacylglycerol--glycerol-3-phosphate 3-phosphatidyltransferase synthesizes phosphatidylglycerophosphate (PGP). Sixth, phosphatidylglycerophosphatase and protein-tyrosine phosphatase dephosphorylates PGP to form phosphatidylglycerol (PG). Last, cardiolipin synthase catalyzes the synthesis of cardiolipin by transferring a phosphatidyl group from a second CDP-diacylglycerol to PG. It requires a divalent metal cation cofactor. Newly synthesized cardiolipins undergo remodeling, a process carried out by the enzyme tafazzin. A mutated tafazzin gene disrupts this post-synthetic remodeling and causes Barth syndrome (BTHS), an X-linked human disease (PMID: 16973164). BTHS patients seem to lack acyl specificity and consequently, many potential cardiolipin species can exist (PMID: 16226238).

References:
PMID 16678169, PMID 21173190, PMID 22409430, PMID 18238778, PMID 16460752, PMID 24549054, PMID 7772607, PMID 14702039, PMID 17974005